AUG15_reduced_model_CF_WT_P6_Bio143 (LewisLabUCSD/iCHO3K): GLYCOSYLPHOSPHATIDYLINOSITOL-ANCHOR BIOSYNTHESIS
Organism: an organism or community that the file does not name
5 reactions and 5 genes.

1. GlcN-acylPI mannosyltransferase, endoplasmic reticulum (GPIMTer)
   dolichyl phosphate d-mannose + glucosaminyl-acylphosphatidylinositol → H+ + dolichyl phosphate(2-) + mannosyl-glucosaminyl-acylphosphatidylinositiol (h2)  (endoplasmic reticulum)
   Genes: Pigm and Pigx

2. H2 mannosyltransferase, endoplasmic reticulum (H2MTer)
   dolichyl phosphate d-mannose + mannosyl-glucosaminyl-acylphosphatidylinositiol (h2) → H+ + dolichyl phosphate(2-) + dimannosyl-glucosaminyl-acylphosphatidylinositol (h3)  (endoplasmic reticulum)
   Genes: Pigv

3. H3 mannosyltransferase, endoplasmic reticulum (H3MTer)
   dolichyl phosphate d-mannose + dimannosyl-glucosaminyl-acylphosphatidylinositol (h3) → H+ + dolichyl phosphate(2-) + trimannosyl-glucosaminyl-acylphosphatidylinositol (h4)  (endoplasmic reticulum)
   Genes: Pigb

4. H5 mannosyltransferase, endoplasmic reticulum (H5MTer)
   dolichyl phosphate d-mannose + phosphoethanolaminyl-mannosyl-glucosylaminyl-acylphosphatidylinositol (h5) → H+ + dolichyl phosphate(2-) + (mannosyl),(phosphoethanolaminyl)-mannosyl-glucosylaminyl-acylphosphatidylinositol (b)  (endoplasmic reticulum)
   Genes: Pigv

5. B mannosyltransferase, endoplasmic reticulum (BMTer)
   dolichyl phosphate d-mannose + (mannosyl),(phosphoethanolaminyl)-mannosyl-glucosylaminyl-acylphosphatidylinositol (b) → H+ + dolichyl phosphate(2-) + (dimannosyl),(phosphoethanolaminyl)-mannosyl-glucosylaminyl-acylphosphatidylinositol (h6)  (endoplasmic reticulum)
   Genes: Pigb or Alg3

Genes: Pigb, Alg3, Pigm, Pigx, Pigv